272947.5 (emmamglass/PATHGENN): Reactions with no subsystem
Organism: Rickettsia prowazekii str. Madrid E
127 reactions and 70 genes.
Identifiers like rum:CK1_05510 are KEGG genes, often of other species, which seem to stand in for this genome's matching genes.

- NAD + DNA 5'-phosphate <-> Nicotinamide ribonucleotide + DNA + AMP in the cytosol. (Deoxyribonucleotide)n:5'-phospho-(deoxyribonucleotide)m ligase (AMP-forming, NMN-forming) (EC 6.5.1.2), encoded by rum:CK1_05510 or rpr:RP720.
- DNA 5'-phosphate + ATP <-> PPi + AMP + DNA in the cytosol. (Deoxyribonucleotide)n:5'-phospho-(deoxyribonucleotide)m ligase (AMP-forming) (EC 6.5.1.1), encoded by sbx:CA265_20470 or mgos:DIU38_006105.
- NAD + 4-(Phosphonooxy)-threonine -> NADH + CO2 + 3-Amino-2-oxopropyl phosphate in the cytosol. 4-(phosphonooxy)threonine:NAD oxidoreductase (EC 1.1.1.262), encoded by rhj:HZY79_12550.
- Citrate <-> Isocitrate in the cytosol. Aconitate Hydratase, Glyoxysome (EC 4.2.1.3), encoded by hyf:DTO96_101282 or rpr:RP799.
- O2 + 4 Cytochrome c2+ + 4 H+ <-> 4 Cytochrome c3+ + 2 H2O in the cytosol. Cytochrome C Oxidase (EC 1.7.2.1, 1.9.3.1), encoded by rhj:HZY79_01585 or rpo:MA1_01970 or rpr:RP405 or tgr:Tgr7_3002 or rpo:MA1_00930.
- [tRNA(Ile2)]-cytidine34 + L-Lysine + ATP <-> [tRNA(Ile2)]-lysidine34 + H2O + PPi + AMP in the cytosol. L-lysine:[tRNA(Ile2)]-cytidine34 ligase (AMP-forming) (EC 6.3.4.19), encoded by rpr:RP042.
- Adenylylselenate + ATP <-> 3'-Phosphoadenylylselenate + ADP + H+ in the cytosol. ATP:adenylylsulfate 3'-phosphotransferase (EC 2.7.1.25), encoded by brc:BCCGELA001_32535 or pmob:HG718_01310 or sno:Snov_3279.
- N-Acetylmuramoyl-Ala + H2O <-> N-Acetyl-D-muramoate + L-Alanine in the cytosol. N-Acetylmuramoyl-Ala amidohydrolase (EC 3.5.1.28), encoded by lali:LA20249_03275.
- Pyruvate + L-Methionine <-> 4-methylthio 2-oxobutyrate + L-Alanine in the cytosol. R15-RXN (EC 2.6.1.88), no gene assigned.
- Ornithine + Pyruvate <-> L-Glutamate5-semialdehyde + L-Alanine in the cytosol. Ornithine Ketoacid Aminotransferase (EC 2.6.1.13), no gene assigned.
- 0.5 L-Alanine + 0.25 L-Arginine + 0.5 L-Asparagine + 0.5 L-Aspartate + 0.05 L-Cysteine + 0.25 L-Glutamine + 0.5 L-Glutamate + 0.5 Glycine + 0.05 L-Histidine + 0.5 L-Isoleucine + 0.5 L-Leucine + 0.5 L-Lysine + 0.25 L-Methionine + 0.5 L-Phenylalanine + 0.25 L-Proline + 0.5 L-Serine + 0.5 L-Threonine + 0.05 L-Tryptophan + 0.25 L-Tyrosine + 0.5 L-Valine + H2O + 20 ATP -> Protein biosynthesis + 20 ADP + 20 Phosphate in the cytosol. Protein biosynthesis, no gene assigned.
- 0.4 Protein biosynthesis + 0.15 RNA transcription + 0.05 DNA replication + 0.05 Lipid + 0.2 Cofactor Pool + 20 H2O + 20 ATP -> Biomass + 20 ADP + 20 Phosphate in the cytosol. Biomass Reaction, no gene assigned.
- 0.4928 L-Glutamate + 0.7723 Glycine + 0.5051 L-Alanine + 0.6114 L-Lysine + 0.2801 L-Aspartate + 0.3653 L-Arginine + 0.4928 L-Glutamine + 0.4091 L-Serine + 0.2145 L-Methionine + 0.1028 L-Tryptophan + 0.3329 L-Phenylalanine + 0.2097 L-Tyrosine + 0.1073 L-Cysteine + 0.6555 L-Leucine + 0.1546 L-Histidine + 0.3041 L-Proline + 0.2801 L-Asparagine + 0.5807 L-Valine + 0.3526 L-Threonine + 0.5107 L-Isoleucine <-> Protein in the cytosol. Protein synthesis (B. subtilis), no gene assigned.
- 4.2 ATP + 0.05 L-Lysyl-tRNA + 0.13 L-Alanyl-tRNA + 0.07 L-Leucyl-tRNA + 0.03 L-Arginyl-tRNA + 0.04 Gln-tRNA(Gln) + 0.2 Glycyl-tRNA(Gly) + 0.02 L-Methionyl-tRNA + 0.04 L-Seryl-tRNA(Ser) + 0.08 L-Valyl-tRNA(Val) + 0.04 L-Prolyl-tRNA(Pro) + 0.02 L-Tyrosyl-tRNA(Tyr) + 0.04 L-Aspartyl-tRNA(Asp) + 0.04 L-Glutamyl-tRNA-Glu + 0.01 L-Histidyl-tRNA(His) + 0.05 L-Threonyl-tRNA(Thr) + 0.02 L-Cysteinyl-tRNA(Cys) + 0.05 L-Isoleucyl-tRNA(Ile) + 0.04 Asn-tRNA(Asn) + 0.02 L-Phenylalanyl-tRNA(Phe) + 0.01 L-Tryptophanyl-tRNA(Trp) <-> 0.0988 Protein + 4.2 ADP + 4.2 Phosphate + 0.02 tRNA(Tyr) + 0.13 tRNA(Ala) + 0.03 tRNA(Arg) + 0.04 tRNA(Asn) + 0.04 tRNA(Asp) + 0.02 tRNA(Cys) + 0.04 tRNA(Gln) + 0.04 tRNA-Glu + 0.2 tRNA(Gly) + 0.01 tRNA(His) + 0.05 tRNA(Ile) + 0.07 tRNA(Leu) + 0.05 tRNA(Lys) + 0.02 tRNA(Met) + 0.02 tRNA(Phe) + 0.04 tRNA(Pro) + 0.04 tRNA(Ser) + 0.05 tRNA(Thr) + 0.01 tRNA(Trp) + 0.08 tRNA(Val) in the cytosol. protein synthesis reaction, no gene assigned.
- Protein <-> L-Glutamyl-tRNA-Glu in the cytosol. rxn05787, no gene assigned.
- 33 ATP + 26 L-Glutamate + 12 tRNA-Glu <-> 22 PPi + 43 AMP + 39 H+ + 6 L-Glutamyl-tRNA-Glu in the cytosol. L Glutamate Trna Glu Ligase Amp Forming, no gene assigned.
- ATP + L-Glutamate <-> PPi + AMP + L-Glutamyl-tRNA-Glu in the cytosol. Glutamyl-tRNA synthetase, mitochondrial, no gene assigned.
- L-met-L-ala + H2O <-> L-Alanine + L-Methionine in the cytosol. aminopeptidase (met-ala), no gene assigned.
- 2 S + S-Adenosyl-L-methionine + Octanoyl-ACP <-> L-Methionine + H+ + 5'-Deoxyadenosine + Lipoyl-ACP in the cytosol. Octanoyl [Acp] Sulfur Sulfurtransferase, encoded by rpr:RP742.
- S-Adenosyl-L-methionine + 2 S + Protein N6-(octanoyl)lysine <-> L-Methionine + H+ + 5'-Deoxyadenosine + Protein N6-(lipoyl)lysine in the cytosol. Protein N6 Octanoyl Lysine Sulfur Sulfurtransferase, encoded by rpr:RP742.
- ADP + Phosphate + L-Glutamate5-semialdehyde -> ATP + NADPH + L-Glutamate + H+ in the cytosol. rxn45871_c, no gene assigned.
- 8 ATP + 8 NADPH + 8 L-Glutamate -> 8 NADP + 8 PPi + 8 AMP + 8 L-Glutamate1-semialdehyde in the cytosol. Glutamyl-tRNA Reductase (EC 1.2.1.70, 6.1.1.17), no gene assigned.
- 2 L-Glutamate + 2 Oxidizedferredoxin <-> Glutamine + 2-Oxoglutarate + 2 H+ + 2 Reducedferredoxin in the cytosol. Glutamate Synthase (Ferredoxin) (EC 1.4.7.1), no gene assigned.
- phosphoribulosylformimino-AICAR-phosphate + Glutamine -> imidazole acetol-phosphate + H2O + L-Glutamate + H+ + AICAR in the cytosol. Imidazole Glycerol Phosphate Synthase (EC 2.4.2.-, 4.2.1.19), no gene assigned.
- ATP + NADPH + L-Glutamate + H+ <-> NADP + ADP + Phosphate + L-Glutamate5-semialdehyde in the cytosol. Proline-Multi.C, no gene assigned.
- Histamine + ATP + L-Glutamate -> ADP + Phosphate + H+ in the cytosol. rxn40941_c (EC 6.3.2.18), no gene assigned.
- episterol ester, yeast-specific <-> H2O + imidazole acetol-phosphate in the cytosol. Imidazoleglycerol-phosphate dehydratase, no gene assigned.
- 2 H+ + 2 Reducedferredoxin <-> H2 + 2 Oxidizedferredoxin in the cytosol. (FeFe)-hydrogenase (EC 1.12.7.2, 1.12.99.-), encoded by kpf:IX53_06785 or atm:ANT_22050.
- 40 H2O + 40 ATP + N2 + 12 Reduced-ferredoxins <-> 40 ADP + 40 Phosphate + 2 NH3 + 26 H+ + 3 H2 + 12 Oxidized-ferredoxins in the cytosol. rxn41598_c (EC 1.18.6.2), no gene assigned.
- 6 Reduced-ferredoxins + Nitrite <-> 6 Oxidized-ferredoxins + NH3 in the cytosol. RXN-1161, no gene assigned.
- L-Tryptophan + 4-methylthio 2-oxobutyrate -> L-Methionine + p-hydroxyphenylpyruvate in the cytosol. Aminotransferase, no gene assigned.
- Cyanoglycoside + H2O <-> Cyanohydrin + D-Glucose in the cytosol. Cyanoglycoside glucohydrolase (EC 3.2.1.21), encoded by rpr:RP706.
- Monocarboxylic acid amide + H2O <-> Carboxylic acid + NH3 in the cytosol. Monocarboxylic acid amide amidohydrolase (EC 3.5.1.4), encoded by lagg:B0E33_10030 or vei:Veis_0353.
- 2-Octaprenylphenol + CO2 -> ADP + 3-Octaprenyl-4-hydroxybenzoate in the cytosol. 3-octaprenyl-4-hydroxybenzoate carboxy-lyase (EC 4.1.1.-), encoded by rpr:RP541 or rpr:RP821.
- H2O + NAD + UDP-glucose -> UDPglucuronate + NADH + 4 H+ in the cytosol. Udp Glucose Nad 6 Oxidoreductase, encoded by rpr:RP779.
- N-Acetyl-beta-D-galactosaminyl-(1->4)-beta-D- glucuronosylproteoglycan + UDPglucuronate <-> beta-D-Glucuronosyl-(1->3)-N-acetyl-beta-D-galactosaminyl-(1->4)- beta-D-glucuronosylproteoglycan + UDP in the cytosol. Alpha-D-Glucuronate:N-Acetyl-Beta-D-Galactosaminyl-(1->4)-Beta-D-Glucuronosyl-Proteoglycan 3-Beta-Glucuronosyltransferase (EC 2.4.1.226), encoded by this:HZT40_01820 or this:HZT40_01845.
- Dihydrolipoamide + NAD <-> Lipoamide + NADH + H+ in the cytosol. Dihydrolipoamide Dehydrogenase (EC 1.8.1.4), encoded by rpr:RP805 or rpr:RP460.
- Pyruvate + H+ + Lipoamide -> CO2 + S-Acetyldihydrolipoamide in the cytosol. PYRUVATEDECARB-RXN (EC 1.2.4.1), encoded by rpr:RP261 or rpr:RP262.
- H+ + 3-Methyl-2-oxobutanoate + Lipoamide -> S-(2-Methylpropionyl)-dihydrolipoamide + CO2 in the cytosol. 3-Methyl-2-Oxobutanoate:Lipoamide Oxidoreductase(Decarboxylating And Acceptor-2-Methylpropanoylating) (EC 1.2.4.4), encoded by sta:STHERM_c19760.
- 2-Oxo-3-methylvalerate + H+ + Lipoamide <-> S-(2-Methylbutanoyl)-dihydrolipoamide + CO2 in the cytosol. 2-oxoisovalerate dehydrogenase, putative / 3-methyl-2-oxobutanoate dehydrogenase, putative / branched-chain alpha-keto acid dehydrogenase E1 alpha subunit, putative (EC 1.2.4.4), encoded by sta:STHERM_c19760.
- 4MOP + Lipoamide <-> S-(3-Methylbutanoyl)-dihydrolipoamide-E + CO2 in the cytosol. 4-Methyl-2-Oxopentanoate:[Dihydrolipoyllysine-Residue (2-Methylpropanoyl)Transferase] Lipoyllysine 2-Oxidoreductase (Decarboxylating, Acceptor-2-Methylpropanoylating) (EC 1.2.4.4), encoded by sta:STHERM_c19760.
- NADP + Acyl-[acyl-carrier protein] <-> trans-2,3-Dehydroacyl-[acyl-carrier protein] + NADPH + H+ in the cytosol. 1.3.1.10-RXN (EC 1.3.1.104, 1.3.1.39), encoded by rpr:RP365.
- tRNA uridine + C15812 + ATP <-> C15811 + tRNA containing s2U + PPi + AMP in the cytosol. [enzyme]-S-sulfanylcysteine:tRNA-uridine sulfurtransferase(ATP-hydrolysing) (EC 2.8.1.4), encoded by rrd:RradSPS_1358 or rpr:RP306.
- 5-Formyltetrahydrofolate + AH2 + tRNA containing s2U + Glycine <-> Tetrahydrofolate + A + tRNA containing cnm5s2U + H2O in the cytosol. tRNA uridine 5-carboxymethylaminomethyl modification, encoded by rpr:RP759 or mei:Msip34_2827 or rpr:RP056 or tme:Tmel_1336 or ald:GFH31_03160 or mbf:BHV42_06645.
- NADP + Tetrahydrofolate -> NADPH + 3 H+ + Folate in the cytosol. 5,6,7,8-Tetrahydrofolate:NADP+ oxidoreductase (EC 1.5.1.3), no gene assigned.
- 0.005 Pyridoxol + 0.005 Folate + 0.005 Nicotinamide + 0.005 ABEE + 0.005 BIOT + 0.005 PAN + 0.005 Riboflavin + 0.005 Thiamin + 0.005 Co2+ + 0.005 Mn2+ + 0.005 Mg + 0.005 Na+ + 0.005 Ca2+ + 0.005 Fe2+ + 0.005 K+ + 0.005 Cl- + 0.005 Acetyl-CoA + 0.0005 CoA + 0.0005 FAD + 0.005 NAD + 0.005 NADH + 0.005 NADP + 0.005 NADPH + 0.005 ATP + 0.005 ADP + 0.5 Phosphate + 0.005 PPi + 0.005 GTP + 0.005 GDP -> Cofactor Pool in the cytosol. Cofactor Pool, no gene assigned.
- N-Acetyl-beta-D-glucosamine + ATP <-> 2-acetamido-2-deoxy-1-O-phosphonato-alpha-D-glucopyranose + ADP + H+ in the cytosol. ATP:N-acetyl-D-glucosamine 1-phosphotransferase (EC 2.7.1.162), encoded by banc:PU02_0480.
- NADPH + O2 + 2-Octaprenyl-6-methoxyphenol -> 2-Octaprenyl-6-methoxy-1,4-benzoquinone + H2O + NADP + ADP in the cytosol. R04989_c (EC 1.14.13.-), encoded by rpo:MA1_02680 or rpr:RP561.
- 2 GTP <-> cdiGMP + 2 PPi + 2 H+ in the cytosol. Pled (EC 2.7.7.65), encoded by mev:Metev_1159 or kst:KSMBR1_1896 or rpr:RP237.
- H2O + cdiGMP <-> 5'-Phosphoguanylyl(3'->5')guanosine + H+ in the cytosol. Phosphodiesterase (Misleading) (EC 3.1.4.52), encoded by keu:S101446_00590.
- Plastoquinol-9 + 2 Oxidized plastocyanin <-> Plastoquinone A + 2 Reduced plastocyanin + 2 H+ in the cytosol. Plastoquinol:oxidized-plastocyanin oxidoreductase (EC 1.10.9.1), encoded by syne:Syn6312_0287.
- Plastoquinol-1 + 2 Oxidized plastocyanin <-> Plastoquinone-1 + 2 H+ + 2 Reduced plastocyanin in the cytosol. Plastoquinol:oxidized-plastocyanin oxidoreductase (EC 1.10.9.1), encoded by syne:Syn6312_0287.
- ADPglucose <-> Amylose + ADP in the cytosol. Starch Synthase (EC 2.4.1.21), encoded by fse:DI487_03470 or tsh:Tsac_0193.
- H2O + 6 Amylose <-> Maltohexaose in the cytosol. RXN0-5181, no gene assigned.
- Amylose <-> Maltohexaose in the cytosol. alpha-amylase, no gene assigned.
- Base Q + tRNA guanine <-> tRNA queuine + Guanine in the cytosol. tRNA-guanine:queuine tRNA-ribosyltransferase (EC 2.4.2.29), encoded by rpr:RP721 or psf:PSE_3210.
- Selenomethionine + H2O + ATP <-> Se-Adenosylselenomethionine + Phosphate + PPi + H+ in the cytosol. Atp:L-Selenomethione S-Adenosyltransferase (EC 2.5.1.6), encoded by rpn:H374_2690 or rpo:MA1_03760.
- D-Glucuronyl-N-acetyl-1,3-beta-D-galactosaminylproteoglycan + UDP-N-acetyl-D-galactosamine <-> N-Acetyl-beta-D-galactosaminyl-1,4-beta-D-glucuronyl-N-acetyl-1,3- beta-D-galactosaminylproteoglycan + UDP in the cytosol. Udp-N-Acetyl-D-Galactosamine:D-Glucuronyl-N-Acetyl-1,3-Beta-D-Galactosaminylproteoglycan Beta-1,4-N-Acetylgalactosaminyltransferase (EC 2.4.1.175), encoded by this:HZT40_01820 or this:HZT40_01845.
- NA 1986 + Pyrroloquinoline-quinone -> PQQH2 + 2-Propyn-1-al in the cytosol. rxn03431 (EC 1.1.2.8), encoded by ptx:ABW99_14000.
- tRNA precursor + ATP + 2 CTP <-> tRNA with a 3' CCA end + 3 PPi in the cytosol. CTP,CTP,ATP:tRNA cytidylyl,cytidylyl,adenylyltransferase (EC 2.7.7.72), encoded by cob:COB47_0874.
- tRNA with a 3' CC + ATP <-> PPi + H+ + tRNA with a 3' CCA end in the cytosol. ATP:tRNA adenylyltransferase (EC 2.7.7.72), encoded by cob:COB47_0874.
- CTP + tRNA precursor <-> tRNA with a 3' cytidine + PPi in the cytosol. CTP:tRNA cytidylyltransferase (EC 2.7.7.72), encoded by cob:COB47_0874.
- CTP + tRNA with a 3' cytidine <-> tRNA with a 3' CC + PPi + H+ in the cytosol. CTP:tRNA cytidylyltransferase (EC 2.7.7.72), encoded by cob:COB47_0874.
- H2O + Adenosine 3-5-bisphosphate -> Phosphate + AMP in the cytosol. 3'(2'),5'-BISPHOSPHATE-NUCLEOTIDASE-RXN (EC 3.1.3.7), encoded by rpr:RP297 or dal:Dalk_2742.
- [Protein]-L-serine + UDP-N-acetylglucosamine <-> [Protein]-3-O-(N-acetyl-D-glucosaminyl)-L-serine + UDP in the cytosol. UDP-N-acetyl-D-glucosamine:protein-O-beta-N-acetyl-D-glucosaminyl transferase (EC 2.4.1.255), encoded by puf:UFO1_2904.
- Vitamin K + NADH + H+ <-> Reduced Vitamin K + NAD in the cytosol. NADH:(quinone-acceptor) oxidoreductase (EC 1.6.5.2), encoded by dat:HRM2_16600.
- 2-Hexaprenyl-3-methyl-5-hydroxy-6-methoxy-1,4-benzoquinone + H2O + NADP -> 2-Hexaprenyl-3-methyl-6-methoxy-1,4-benzoquinone + NADPH + O2 + ADP in the cytosol. R04984_c (EC 1.14.13.-), encoded by rpr:RP190.
- 2-Acyl-sn-glycero-3-phosphoglycerol tetradecanoyl + H2O <-> Glycerophosphoglycerol + Myristic acid + H+ in the cytosol. Lysophospholipase L2 (2-acylglycerophosphoglycerol, n-C14:0) (EC 3.1.1.5), no gene assigned.
- H2O + 2-Acyl-sn-glycero-3-phosphoglycerol octadecanoyl <-> H+ + ocdca + Glycerophosphoglycerol in the cytosol. Lysophospholipase L2 (2-acylglycerophosphoglycerol, n-C18:0) (EC 3.1.1.5), no gene assigned.
- ocdca + 2-Acyl-sn-glycero-3-phosphoglycerol octadecanoyl + ATP <-> Phosphatidylglycerol dioctadecanoyl + PPi + AMP + H+ in the cytosol. 2-acyl-glycerophospho-glycerol acyltransferase (n-C18:0) (EC 2.3.1.40), no gene assigned.
- 0.005 Phosphatidylglycerophosphate ditetradecanoyl + 0.005 Diglucosyl-1,2 dimyristoylglycerol + 0.005 Monoglucosyl-1,2 dimyristoylglycerol + 0.005 Phosphatidylglycerophosphate dihexadecanoyl + 0.005 Phosphatidylglycerol dioctadecanoyl + 0.005 Diglucosyl-1,2 dipalmitoylglycerol + 0.005 Monoglucosyl-1,2 dipalmitoylglycerol -> Lipid in the cytosol. Lipid composition, no gene assigned.
- ATP + ocdca + ACP <-> PPi + AMP in the cytosol. rxn45209_c, no gene assigned.
- H2O + 0.01 episterol ester, yeast-specific <-> H+ + 0.02 Palmitate + 0.03 ocdca + 0.015 Myristic acid + 0.01 Episterol + 0.655 hexadecenoate + 0.01 hexacosanoate + 0.27 octadecenoate in the cytosol. Episterol Ester Hydrolase, Yeast-Specific (Extracellular), no gene assigned.
- ATP + 8 NAD + 8 CoA + 8 FAD + Palmitate -> 8 NADH + PPi + AMP + 8 Acetyl-CoA + 8 H+ + 8 FADH2 in the cytosol. rxn11305, no gene assigned.
- hexadecenoate + 7 H2O + ATP + 7 NAD + 8 CoA + 6 FAD <-> 7 NADH + PPi + AMP + 8 Acetyl-CoA + 8 H+ + 6 FADH2 in the cytosol. Fatty acid oxidation (n-C16:1), no gene assigned.
- octadecenoate + 8 H2O + ATP + 8 NAD + 9 CoA + 7 FAD <-> 8 NADH + PPi + AMP + 9 Acetyl-CoA + 9 H+ + 7 FADH2 in the cytosol. Fatty acid oxidation (octadecenoate), no gene assigned.
- ATP + Myristic acid + 2-Acyl-sn-glycero-3-phosphoglycerol tetradecanoyl <-> Phosphatidylglycerol ditetradecanoyl + PPi + AMP + H+ in the cytosol. 2-acyl-glycerophospho-glycerol acyltransferase (n-C14:0) (EC 2.3.1.40), no gene assigned.
- H2O + Phosphatidylglycerophosphate ditetradecanoyl <-> Phosphate + H+ + Phosphatidylglycerol ditetradecanoyl in the cytosol. phosphatidylglycerol phosphate phosphatase (n-C14:0) (EC 3.1.3.27), no gene assigned.
- Cadaverine <-> Lupanine in the cytosol. rxn12071, no gene assigned.
- GSH + 2-(S-Glutathionyl)acetyl chloride <-> 2-(S-Glutathionyl)acetyl glutathione in the cytosol. 2-(S-Glutathionyl)acetyl chloride:glutathione R-transferase (EC 2.5.1.18), no gene assigned.
- L-Cysteine -> L-Serine in the cytosol. R02818, no gene assigned.
- L-Serine + tRNA(Sec) + ATP <-> L-Seryl-tRNA(Sec) + 2 ADP + PPi + AMP in the cytosol. L-serine:tRNASec ligase (AMP-forming) (EC 6.1.1.11), encoded by rpr:RP783.
- 0.5 CTP + 0.5 UTP + 2 ATP + 0.5 GTP + H2O -> RNA transcription + 2 ADP + 2 Phosphate + PPi in the cytosol. RNA transcription, no gene assigned.
- 30 H2O + 30 UDP-glucose + 30 UDP-N-acetyl-D-galactosamine <-> tcam + 30 UDP + 60 H+ + 30 UMP in the cytosol. Minor Teichoic Acid Synthesis (N=30), no gene assigned.
- H2O + 30 UDP-glucose + 30 UDP-N-acetyl-D-galactosamine <-> 30 UDP + 30 H+ + 30 UMP + tcam in the cytosol. TECA4S, no gene assigned.
- 18 H+ + 15 Butyryl-ACP + 4 Malonyl-acyl-carrierprotein- <-> 4 CO2 + 4 3-Oxohexanoyl-[acp] + 15 ACP in the cytosol. Butyryl [Acyl Carrier Protein] Malonyl [Acyl Carrier Protein] C Acyltransferase Decarboxylating, no gene assigned.
- Glycerol-3-phosphate + Acyl-[acyl-carrier protein] <-> 1-Acyl-sn-glycerol 3-phosphate + ACP in the cytosol. acyl-ACP:sn-glycerol-3-phosphate 1-O-acyltransferase (EC 2.3.1.15), encoded by kpf:IX53_04910.
- 1-Acyl-sn-glycerol 3-phosphate + Acyl-[acyl-carrier protein] <-> 1,2-diacyl-sn-glycerol 3-phosphate + ACP in the cytosol. acyl-ACP:1-acyl-sn-glycerol-3-phosphate 2-O-acyltransferase (EC 2.3.1.51), encoded by rpl:H375_1410.
- Octadecenoyl-ACP + 0.14 Hexadecenoyl-ACP + 0.72 Palmitoyl-ACP + 0.1 Tetradecenoyl-ACP + Glycerol-3-phosphate + 0.04 Myristoyl-ACP <-> 1,2-diacyl-sn-glycerol 3-phosphate + 2 ACP in the cytosol. Phosphatidic acid synthase (Ecoli), no gene assigned.
- H2O <-> 1,2-diacyl-sn-glycerol 3-phosphate in the cytosol. glycoprotein-phosphatidylinositol phosphatidohydrolase (EC 3.1.4.50), no gene assigned.
- Glycerol-3-phosphate + Myristoyl-ACP <-> 1-tetradecanoyl-sn-glycerol 3-phosphate + ACP in the cytosol. glycerol-3-phosphate acyltransferase (C14:0) (EC 2.3.1.15), no gene assigned.
- 15 NADPH + 15 H+ + 8 Malonyl-acyl-carrierprotein- + Acyl-[acyl-carrier protein] <-> 8 H2O + 15 NADP + 8 CO2 + 8 ACP + Octadecenoyl-ACP in the cytosol. rxn11310, no gene assigned.
- 3 NADPH + O2 + 2 H+ + Dodecanoyl-ACP + Malonyl-acyl-carrierprotein- <-> 3 H2O + 3 NADP + CO2 + ACP + Tetradecenoyl-ACP in the cytosol. fatty-acyl-ACP synthase (n-C14:1ACP), mitochondrial, no gene assigned.
- 3 NADPH + O2 + 2 H+ + Myristoyl-ACP + Malonyl-acyl-carrierprotein- <-> 3 H2O + 3 NADP + CO2 + ACP + Hexadecenoyl-ACP in the cytosol. fatty-acyl-ACP synthase (n-C16:1ACP), mitochondrial, no gene assigned.
- 1-tetradecanoyl-sn-glycerol 3-phosphate + H+ + Myristoyl-ACP <-> 1,2-ditetradecanoyl-sn-glycerol 3-phosphate + ACP in the cytosol. 1-tetradecanoyl-sn-glycerol 3-phosphate O-acyltransferase (n-C14:0) (EC 2.3.1.51), no gene assigned.
- CDP-1,2-ditetradecanoylglycerol + H2O <-> 1,2-ditetradecanoyl-sn-glycerol 3-phosphate + CMP + H+ in the cytosol. CDP-Diacylglycerol pyrophostatase (n-C14:0) (EC 3.6.1.26), no gene assigned.
- 1,2-Diacyl-sn-glycerol ditetradecanoyl + ATP <-> ADP + 1,2-ditetradecanoyl-sn-glycerol 3-phosphate in the cytosol. diacylglycerol kinase (n-C14:0) (EC 2.7.1.107), no gene assigned.
- 3 Fumarate + ProtoporphyrinogenIX <-> 3 Succinate + Protoporphyrin in the cytosol. protoporphyrinogen oxidase (anaerobic) (EC 1.3.3.4), no gene assigned.
- Protoporphyrin <-> Heme in the cytosol. Ferrochelatase, mitochondrial, no gene assigned.
- dATP + 0.5 dCTP + TTP + 0.5 dGTP + 4 ATP + H2O -> DNA replication + 4 ADP + 4 Phosphate + PPi in the cytosol. DNA replication, no gene assigned.
- Dihydromonacolin L -> 11 NADPH + S-Adenosyl-L-methionine + Acetyl-CoA + 10 H+ + 8 Malonyl-CoA in the cytosol. acyl-CoA:malonyl-CoA C-acyltransferase (decarboxylating, oxoacyl- (EC 2.3.1.161), no gene assigned.
- rRNA + S-Adenosyl-L-methionine <-> rRNA containing N2-methylguanine + S-Adenosyl-homocysteine in the cytosol. S-adenosyl-L-methionine:rRNA (guanine-N2-)-methyltransferase (EC 2.1.1.171, 2.1.1.172, 2.1.1.173), encoded by rpr:RP545 or spoa:EQM13_15720 or rhe:Rh054_04435.
- S-Adenosyl-L-methionine + tRNA guanine <-> tRNA containing N1-methylguanine + S-Adenosyl-homocysteine + H+ in the cytosol. S-Adenosyl-L-methionine:tRNA (guanine-N1-)-methyltransferase, encoded by rpl:H375_5180.
- 3 S-Adenosyl-L-methionine + Glycine <-> 3 S-Adenosyl-homocysteine + 3 H+ + BET in the cytosol. Glycine/Sarcosine/Dimethylglycine N-Methyltransferase (EC 2.1.1.162), no gene assigned.
- Betaine aldehyde + H2O + FAD <-> BET + H+ + FADH2 in the cytosol. Chlredraft_140509 Hypothetical Protein  [Sp:A8Jhb7_Chlre] (EC 1.1.99.1), no gene assigned.
- 2 S-Adenosyl-L-methionine + L-Cysteine + Dethiobiotin -> 2 Deoxyadenosine + L-Alanine + 2 L-Methionine + BIOT in the cytosol. biotin-synthase--ala-L-producing, no gene assigned.
- UTP + Deoxyadenosine <-> UDP + H+ + dAMP in the cytosol. rxn47121_c, no gene assigned.
- <-> ATP + ADP in the cytosol. JM_Cre_737, no gene assigned.
- UDP-glucose + 1,2-Diacyl-sn-glycerol ditetradecanoyl <-> UDP + Monoglucosyl-1,2 dimyristoylglycerol in the cytosol. myristoyl-UDP-glucosyltransferase (monoglucosyl), no gene assigned.
- UDP-glucose + Monoglucosyl-1,2 dimyristoylglycerol <-> UDP + Diglucosyl-1,2 dimyristoylglycerol in the cytosol. myristoyl-UDP-glucosyltransferase (diglucosyl), no gene assigned.
- L-Glutamine + Chorismate -> Pyruvate + L-Glutamate + H+ + ABEE in the cytosol. para-aminobenzoate synthetase component II, no gene assigned.
- 3 NADPH + 3 O2 + 2 H+ + Mg-Protoporphyrin IX 13-monomethyl ester <-> 5 H2O + 3 NADP + Divinylprotochlorophyllide in the cytosol. RXN-13191 (EC 1.14.13.81), no gene assigned.
- 50 ATP + 50 Glucose-1-phosphate <-> 50 ADP + 50 PPi + Starch in the cytosol. ADP Glucose Pyrophosphorylase (EC 2.7.7.27), no gene assigned.
- H2O -> Maltohexaose in the cytosol. 1,4-alpha-D-glucan maltohexaohydrolase (EC 3.2.1.1, 3.2.1.98), no gene assigned.
- L-Inositol + CDP-1,2-dihexadecanoylglycerol <-> CMP + H+ + 1-Phosphatidyl-myo-inositol in the cytosol. CDP diacylglycerol inositon 3-phosphatidyltransferase, no gene assigned.
- 1-Phosphatidyl-myo-inositol + H2O <-> 1,2-Diacyl-sn-glycerol dihexadecanoyl + H+ + Inositol 1-phosphate in the cytosol. phospholipase C, no gene assigned.
- UDP-glucose + 1,2-Diacyl-sn-glycerol dihexadecanoyl <-> UDP + Monoglucosyl-1,2 dipalmitoylglycerol in the cytosol. palmitoyl-UDP-glucosyltransferase (monoglucosyl), no gene assigned.
- Monoglucosyl-1,2 dipalmitoylglycerol + UDP-glucose <-> Diglucosyl-1,2 dipalmitoylglycerol + UDP in the cytosol. palmitoyl-UDP-glucosyltransferase (diglucosyl), no gene assigned.
- H2O -> Glycerol-3-phosphate + Choline in the cytosol. Glycerophosphodiester phosphodiesterase GDE1, no gene assigned.
- CDP-1,2-dihexadecanoylglycerol + Glycerol-3-phosphate <-> Phosphatidylglycerophosphate dihexadecanoyl + CMP in the cytosol. Phosphatidylglycerol synthase (n-C16:0) (EC 2.7.8.5), no gene assigned.
- NADP + Glycerol-3-phosphate <-> Glyceraldehyde3-phosphate + NADPH + H+ in the cytosol. sn-glycerol-3-phosphate:NADP+ 1-oxidoreductase (EC 1.1.1.177), no gene assigned.
- NH3 + ribose-5-phosphate + Glyceraldehyde3-phosphate -> 4 H2O + Phosphate + Pyridoxal phosphate + H+ in the cytosol. Pyridoxal 5'-Phosphate Synthase (Glutamine Hydrolyzing) (EC 4.3.3.6), no gene assigned.
- Glycerol-3-phosphate + CDP-1,2-ditetradecanoylglycerol <-> CMP + Phosphatidylglycerophosphate ditetradecanoyl in the cytosol. Phosphatidylglycerol synthase (n-C14:0) (EC 2.7.8.5), no gene assigned.
- 2 Choline + O2 -> 2 Betaine aldehyde + 2 H2O in the cytosol. Choline:oxygen 1-oxidoreductase (EC 1.1.3.17), no gene assigned.
- H2O + NAD + L-Threonine <-> NADH + Acetate + Glycine + 2 H+ in the cytosol. Threonine dehydrogenase, no gene assigned.
- NAD <-> Nicotinamide + N1-(beta-D-ribosyl)adenosine 5'(P1),5''(P2)-cyclic diphosphate in the cytosol. rxn47591_c, no gene assigned.
- N1-(beta-D-ribosyl)adenosine 5'(P1),5''(P2)-cyclic diphosphate + H2O <-> 3 H+ + Phosphoribosyl-AMP in the cytosol. rxn47816_c, no gene assigned.

Genes: rum:CK1_05510, rpr:RP720, rhj:HZY79_12550, hyf:DTO96_101282, rpr:RP799, rhj:HZY79_01585, rpo:MA1_01970, rpr:RP405, tgr:Tgr7_3002, rpo:MA1_00930, rpr:RP042, brc:BCCGELA001_32535, pmob:HG718_01310, sno:Snov_3279, lali:LA20249_03275, rpr:RP759, mei:Msip34_2827, rpr:RP056, tme:Tmel_1336, ald:GFH31_03160, mbf:BHV42_06645, rpr:RP706, lagg:B0E33_10030, vei:Veis_0353, rpr:RP541, rpr:RP821, rpr:RP783, rpr:RP545, spoa:EQM13_15720, rhe:Rh054_04435, rpr:RP779, rpr:RP805, rpr:RP460, rpr:RP365, rrd:RradSPS_1358, rpr:RP306, banc:PU02_0480, rpo:MA1_02680, rpr:RP561, rpr:RP261, rpr:RP262, mev:Metev_1159, kst:KSMBR1_1896, rpr:RP237, syne:Syn6312_0287, sta:STHERM_c19760, fse:DI487_03470, tsh:Tsac_0193, rpr:RP721, psf:PSE_3210, rpn:H374_2690, rpo:MA1_03760, sbx:CA265_20470, mgos:DIU38_006105, this:HZT40_01820, this:HZT40_01845, ptx:ABW99_14000, cob:COB47_0874, kpf:IX53_04910, rpr:RP297, dal:Dalk_2742, kpf:IX53_06785, atm:ANT_22050, rpl:H375_1410, keu:S101446_00590, puf:UFO1_2904, dat:HRM2_16600, rpl:H375_5180, rpr:RP190, rpr:RP742